One subsystem of 1260.177 (emmamglass/PATHGENN), a genome-scale metabolic model of Finegoldia magna: 11 reactions and 5 genes.
The model file names no subsystems; reactions are grouped by the subsystem or pathway that their identifiers have in BiGG, VMH, KEGG or MetaCyc, so a group may be only a fragment of its pathway.
Gene identifiers with a prefix, such as bfm:BP422_17875, appear to be sequence matches in KEGG and can belong to other species.

- Octanoyl-ACP + H2O ⇌ octanoate + ACP + H+ in the cytosol. Fatty-Acyl-Acp Hydrolase (N-C8:0) (EC 3.1.2.-, 3.1.2.14), encoded by bfm:BP422_17875 or fma:FMG_1119.
- Decanoyl-ACP + H2O ⇌ Decanoate + H+ + ACP in the cytosol. Fatty-Acyl-Acp Hydrolase (N-C10:0) (EC 3.1.2.-, 3.1.2.14), encoded by bfm:BP422_17875 or fma:FMG_1119.
- Dodecanoyl-ACP + H2O ⇌ ddca + H+ + ACP in the cytosol. 3.1.2.21-RXN (EC 3.1.2.14), encoded by bfm:BP422_17875 or fma:FMG_1119.
- R-3-hydroxypalmitoyl-acyl-carrierprotein- + NADP + 2 H+ ⇌ 3-oxohexadecanoyl-acp + NADPH in the cytosol. (3R)-3-Hydroxypalmitoyl-[acyl-carrier-protein]:NADP+ oxidoreductase (EC 1.1.1.100, 2.3.1.85, 2.3.1.86), encoded by dwd:DSCW_59070 or fma:FMG_0818.
- D-3-Hydroxydodecanoyl-[acp] + NADP ⇌ 3-oxododecanoyl-acp + NADPH in the cytosol. 3-Oxo-Dodecanoyl-[Acyl-Carrier Protein] Reductase (EC 1.1.1.100, 2.3.1.85, 2.3.1.86), encoded by dwd:DSCW_59070 or fma:FMG_0818.
- (R)-3-Hydroxydecanoyl-[acyl-carrier protein] + NADP ⇌ 3-oxodecanoyl-acp + NADPH + H+ in the cytosol. (3R)-3-Hydroxydecanoyl-[acyl-carrier-protein]:NADP+ oxidoreductase (EC 1.1.1.100, 2.3.1.85, 2.3.1.86), encoded by dwd:DSCW_59070 or fma:FMG_0818.
- (R)-3-Hydroxybutanoyl-[acyl-carrier protein] + NADP ⇌ Acetoacetyl-ACP + NADPH in the cytosol. (3R)-3-Hydroxybutanoyl-[acyl-carrier protein]:NADP+ oxidoreductase (EC 1.1.1.100, 2.3.1.85, 2.3.1.86), encoded by dwd:DSCW_59070 or fma:FMG_0818.
- HMA + NADP ⇌ 3-oxotetradecanoyl-acp + NADPH in the cytosol. 3-Oxo-Meristoyl-[Acyl-Carrier Protein] Reductase (EC 1.1.1.100, 2.3.1.85, 2.3.1.86), encoded by dwd:DSCW_59070 or fma:FMG_0818.
- (R)-3-Hydroxyoctanoyl-[acyl-carrier protein] + NADP ⇌ 3-oxooctanoyl-acp + NADPH + H+ in the cytosol. (3R)-3-Hydroxyoctanoyl-[acyl-carrier-protein]:NADP+ oxidoreductase (EC 1.1.1.100, 2.3.1.85, 2.3.1.86), encoded by dwd:DSCW_59070 or fma:FMG_0818.
- D-3-Hydroxyhexanoyl-[acp] + NADP ⇌ 3-Oxohexanoyl-[acp] + NADPH in the cytosol. 3-Hydroxyhexanoyl-[Acyl-Carrier Protein] Reductase (EC 1.1.1.100, 2.3.1.85, 2.3.1.86), encoded by dwd:DSCW_59070 or fma:FMG_0818.
- Palmitate + ATP + CoA → Palmitoyl-CoA + PPi + AMP + H+ in the cytosol. Acyl-Coenzyme A Ligase (EC 6.2.1.3), encoded by cdy:F3K33_18190.

Subsystem: Fatty acid biosynthesis